Organism: Rattus norvegicus
Category: Metabolic

Description
A triglyceride (TG, triacylglycerol, TAG, or triacylglyceride) is an ester derived from glycerol and three fatty acids. Triglycerides are the main constituents of body fat in humans and other animals, as well as vegetable fat. They are also present in the blood to enable the bidirectional transference of adipose fat and blood glucose from the liver, and are a major component of human skin oils (Wikipedia). De novo biosynthesis of triglycerides is also known as the phosphatidic acid pathway, and it is mainly associated with the liver and adipose tissue. All membrane-localized enzymes are coloured dark green in the image. First, dihydroxyacetone phosphate (or glycerone phosphate) from glycolysis is used by the cytosolic enzyme glycerol-3-phosphate dehydrogenase [NAD(+)] to synthesize sn-glycerol 3-phosphate. Second, the mitochondrial outer membrane enzyme glycerol-3-phosphate acyltransferase esterifies an acyl-group to the sn-1 position of sn-glycerol 3-phosphate to form 1-acyl-sn-glycerol 3-phosphate (lysophosphatidic acid or LPA). The next three steps are localized to the endoplasmic reticulum membrane. The enzyme 1-acyl-sn-glycerol-3-phosphate acyltransferase converts LPA into phosphatidic acid (1,2-diacyl-sn-glycerol 3-phosphate) by esterifying an acyl-group to the sn-2 position of the glycerol backbone. Next, magnesium-dependent phosphatidate phosphatase catalyzes the conversion of phosphatidic acid into diacylglycerol. Last, the enzyme diacylglycerol O-acyltransferase synthesizes triacylglycerol from diacylglycerol and a fatty acyl-CoA.

Proteins
Glycerol-3-phosphate dehydrogenase [NAD(+)] (Gpd1l, D3ZAP9); Glycerol-3-phosphate acyltransferase 2, mitochondrial (Gpat2, D3ZI76); 1-acylglycerol-3-phosphate O-acyltransferase 1; Lipin 2; Diacylglycerol O-acyltransferase 1 (Dgat1, Q9ERM3)

Metabolites
Coenzyme A; DG(16:1(9Z)/20:3(5Z,8Z,11Z)/0:0); Dihydroxyacetone phosphate; Erucoyl-CoA; Glycerol 3-phosphate; Hydrogen Ion; LPA(16:1(9Z)/0:0); Meadoyl-CoA; NAD; NADH; PA(16:1(9Z)/20:3(5Z,8Z,11Z)); Palmitoleyl-CoA; Phosphate; TG(16:1(9Z)/20:3(5Z,8Z,11Z)/22:1(13Z)); Water

Reactions and transport
1. NADH + Dihydroxyacetone phosphate + Hydrogen Ion => NAD + Glycerol 3-phosphate; catalysed by Glycerol-3-phosphate dehydrogenase [NAD(+)], cytoplasmic (Gpd1l)
2. Palmitoleyl-CoA + Glycerol 3-phosphate => Coenzyme A + LPA(16:1(9Z)/0:0); catalysed by Glycerol-3-phosphate acyltransferase 2, mitochondrial (Gpat2)
3. Transport: LPA(16:1(9Z)/0:0) [Mitochondrial Outer Membrane] => LPA(16:1(9Z)/0:0) [Endoplasmic Reticulum Membrane]
4. LPA(16:1(9Z)/0:0) + Meadoyl-CoA => Coenzyme A + PA(16:1(9Z)/20:3(5Z,8Z,11Z)); catalysed by 1-acylglycerol-3-phosphate O-acyltransferase 1
5. Water + PA(16:1(9Z)/20:3(5Z,8Z,11Z)) => Phosphate + DG(16:1(9Z)/20:3(5Z,8Z,11Z)/0:0); catalysed by Lipin 2
6. DG(16:1(9Z)/20:3(5Z,8Z,11Z)/0:0) + Erucoyl-CoA => Coenzyme A + TG(16:1(9Z)/20:3(5Z,8Z,11Z)/22:1(13Z)); catalysed by Diacylglycerol O-acyltransferase (Dgat1)

Linked pathways
Glycolysis via Dihydroxyacetone phosphate

Pathway: De Novo Triacylglycerol Biosynthesis TG(16:1(9Z)/20:3(5Z,8Z,11Z)/22:1(13Z)) (SMP0089711, PW090731)